One subsystem of KBase model GCF_000013025.1, a genome-scale metabolic model of Hyphomonas neptunium ATCC 15444: 9 reactions and 9 genes.
The model file names no subsystems; reactions are grouped by the subsystem or pathway that their identifiers have in BiGG, VMH, KEGG or MetaCyc, so a group may be only a fragment of its pathway.

1. phosphate:oxaloacetate carboxy-lyase (adding phosphate;phosphoenolpyruvate-forming), EC 4.1.1.31
   Phosphate + Oxaloacetate + H+ ⇌ H2O + CO2 + Phosphoenolpyruvate  (cytosol)
   Genes: HNE_RS05565

2. ATP:pyruvate,phosphate phosphotransferase, EC 2.7.9.1
   ATP + Phosphate + Pyruvate ⇌ PPi + AMP + Phosphoenolpyruvate + 2 H+  (cytosol)
   Genes: HNE_RS03420

3. (S)-Lactate:ferricytochrome-c 2-oxidoreductase, EC 1.1.2.3
   2 Cytochrome c3+ + L-Lactate ⇌ Pyruvate + 2 H+ + 2 Cytochrome c2+  (cytosol)
   Genes: HNE_RS05910 and HNE_RS10480

4. (R)-Lactate:ferricytochrome-c 2-oxidoreductase, EC 1.1.2.4
   2 Cytochrome c3+ + D-Lactate ⇌ Pyruvate + 2 H+ + 2 Cytochrome c2+  (cytosol)
   Genes: HNE_RS08170

5. (R)-Lactate:NAD+ oxidoreductase, EC 1.1.1.28
   NAD + D-Lactate ⇌ NADH + Pyruvate + H+  (cytosol)
   Genes: HNE_RS08170

6. (R)-S-Lactoylglutathione hydrolase, EC 3.1.2.6
   H2O + (R)-S-Lactoylglutathione → GSH + H+ + D-Lactate  (cytosol)
   Genes: HNE_RS16840

7. (R)-S-Lactoylglutathione methylglyoxal-lyase (isomerizing), EC 4.4.1.5
   (R)-S-Lactoylglutathione ⇌ GSH + 2-Oxopropanal  (cytosol)
   Genes: HNE_RS16745

8. acetyl-CoA:glyoxylate C-acetyltransferase (thioester-hydrolysing, carboxymethyl-forming), EC 2.3.3.9, 4.1.3.2
   H2O + Acetyl-CoA + Glyoxalate → CoA + H+ + L-Malate  (cytosol)
   Genes: HNE_RS06140

9. (S)-Malate:NADP+ oxidoreductase(oxaloacetate-decarboxylating), EC 1.1.1.40
   NADP + L-Malate → NADPH + CO2 + Pyruvate  (cytosol)
   Genes: HNE_RS01495

Subsystem: Pyruvate metabolism